One subsystem of AGORA 1.03 Bacillus amyloliquefaciens subsp. amyloliquefaciens DC-12, a genome-scale metabolic model of Bacillus amyloliquefaciens subsp. amyloliquefaciens DC-12: 207 reactions and 179 genes (part 2 of 2).

reaction | equation | compartment | EC | gene rule | PMID
Transport of Glycylleucine by the Apical Pept1 Amino Acid Transporters | Glycylleucine [extracellular space] + H+ [extracellular space] → Glycylleucine [cytosol] + H+ [cytosol] | several | - | (g.207940.CDS.171 or g.207940.CDS.677 or g.207940.CDS.250 or g.207940.CDS.359) or (g.207940.CDS.220 or g.207940.CDS.656 or g.207940.CDS.831) or (g.207940.CDS.705 or g.207940.CDS.139 or g.207940.CDS.369 or g.207940.CDS.498) or (g.207940.CDS.231 or g.207940.CDS.307 or g.207940.CDS.115 or g.207940.CDS.309) | -
Glycyl-L-methionine transport via ABC system | ATP [cytosol] + Glycyl-L-methionine [extracellular space] + H2O [cytosol] → ADP [cytosol] + Glycyl-L-methionine [cytosol] + H+ [cytosol] + phosphate [cytosol] | several | - | (g.207940.CDS.359 or g.207940.CDS.250 or g.207940.CDS.677 or g.207940.CDS.171) or (g.207940.CDS.656 or g.207940.CDS.220 or g.207940.CDS.831) or (g.207940.CDS.705 or g.207940.CDS.139 or g.207940.CDS.498 or g.207940.CDS.369) or (g.207940.CDS.115 or g.207940.CDS.309 or g.207940.CDS.307 or g.207940.CDS.231) | -
Glycyl-L-phenylalanine transport via ABC system | ATP [cytosol] + Glycylphenylalanine [extracellular space] + H2O [cytosol] → ADP [cytosol] + Glycylphenylalanine [cytosol] + H+ [cytosol] + phosphate [cytosol] | several | - | (g.207940.CDS.677 or g.207940.CDS.250 or g.207940.CDS.359 or g.207940.CDS.171) or (g.207940.CDS.831 or g.207940.CDS.220 or g.207940.CDS.656) or (g.207940.CDS.705 or g.207940.CDS.498 or g.207940.CDS.369 or g.207940.CDS.139) or (g.207940.CDS.307 or g.207940.CDS.231 or g.207940.CDS.115 or g.207940.CDS.309) | -
Glycyl-L-proline transport via ABC system | ATP [cytosol] + Glycylproline [extracellular space] + H2O [cytosol] → ADP [cytosol] + Glycylproline [cytosol] + H+ [cytosol] + phosphate [cytosol] | several | - | (g.207940.CDS.171 or g.207940.CDS.250 or g.207940.CDS.359 or g.207940.CDS.677) or (g.207940.CDS.656 or g.207940.CDS.220 or g.207940.CDS.831) or (g.207940.CDS.705 or g.207940.CDS.139 or g.207940.CDS.498 or g.207940.CDS.369) or (g.207940.CDS.307 or g.207940.CDS.231 or g.207940.CDS.309 or g.207940.CDS.115) | -
Glycyl-L-tyrosine transport via ABC system | ATP [cytosol] + Glycyl-L-tyrosine [extracellular space] + H2O [cytosol] → ADP [cytosol] + Glycyl-L-tyrosine [cytosol] + H+ [cytosol] + phosphate [cytosol] | several | - | (g.207940.CDS.171 or g.207940.CDS.359 or g.207940.CDS.250 or g.207940.CDS.677) or (g.207940.CDS.831 or g.207940.CDS.656 or g.207940.CDS.220) or (g.207940.CDS.498 or g.207940.CDS.369 or g.207940.CDS.139 or g.207940.CDS.705) or (g.207940.CDS.309 or g.207940.CDS.115 or g.207940.CDS.231 or g.207940.CDS.307) | -
Glycine Reversible Transport via Proton Symport | Glycine [extracellular space] + H+ [extracellular space] ⇌ Glycine [cytosol] + H+ [cytosol] | several | - | g.207940.CDS.2857 or g.207940.CDS.3717 | -
guanine transport in via proton symport | Guanine [extracellular space] + H+ [extracellular space] → Guanine [cytosol] + H+ [cytosol] | several | - | - | -
H2O Transport via Diffusion | H2O [extracellular space] ⇌ H2O [cytosol] | several | - | unknown gene | -
h2s transport (diffusion) | Hydrogen sulfide [extracellular space] ⇌ Hydrogen sulfide [cytosol] | several | - | - | -
Heme transport via ABC system | ATP [cytosol] + H2O [cytosol] + Protoheme [extracellular space] → ADP [cytosol] + H+ [cytosol] + Protoheme [cytosol] + phosphate [cytosol] | several | 3.6.3.41 | unknown genes and g.207940.CDS.496 | -
hexanesulfonate transport via ABC system | ATP [cytosol] + H2O [cytosol] + hexanesulfonate [extracellular space] → ADP [cytosol] + H+ [cytosol] + hexanesulfonate [cytosol] + phosphate [cytosol] | several | - | g.207940.CDS.333 and g.207940.CDS.585 and g.207940.CDS.479 | -
Mercury (Hg+2) ABC transporter | ATP [cytosol] + H2O [cytosol] + Hg2+ [cytosol] → ADP [cytosol] + H+ [cytosol] + Hg2+ [extracellular space] + phosphate [cytosol] | several | - | g.207940.CDS.3016 or g.207940.CDS.415 | -
L-histidine reversible transport via proton symport | H+ [extracellular space] + L-histidine [extracellular space] ⇌ H+ [cytosol] + L-histidine [cytosol] | several | - | - | -
Hypoxanthine transport irreversible | Hypoxanthine [extracellular space] → Hypoxanthine [cytosol] | several | - | g.207940.CDS.2562 or g.207940.CDS.3400 | -
L-isoleucine reversible transport via proton symport | H+ [extracellular space] + L-isoleucine [extracellular space] ⇌ H+ [cytosol] + L-isoleucine [cytosol] | several | - | g.207940.CDS.2791 | -
Indole-3-acetate transport in via proton symport reversible | H+ [extracellular space] + indole-3-acetate [extracellular space] ⇌ H+ [cytosol] + indole-3-acetate [cytosol] | several | - | - | -
Transport of Inositol via Proton Symport | H+ [extracellular space] + myo-inositol [extracellular space] ⇌ H+ [cytosol] + myo-inositol [cytosol] | several | - | g.207940.CDS.2587 or g.207940.CDS.2442 or g.207940.CDS.3756 | -
Inosine Transport in via Proton Symport, Reversible | H+ [extracellular space] + Inosine [extracellular space] ⇌ H+ [cytosol] + Inosine [cytosol] | several | - | g.207940.CDS.2084 or g.207940.CDS.3944 or g.207940.CDS.2873 | -
isethionate transport via ABC system | ATP [cytosol] + H2O [cytosol] + Isethionic acid [extracellular space] → ADP [cytosol] + H+ [cytosol] + Isethionic acid [cytosol] + phosphate [cytosol] | several | - | g.207940.CDS.333 and g.207940.CDS.585 and g.207940.CDS.479 | -
Lactose transport via PEP:Pyr PTS | Lactose [extracellular space] + Phosphoenolpyruvate [cytosol] → Lactose 6-phosphate [cytosol] + pyruvate [cytosol] | several | - | g.207940.CDS.48 or g.207940.CDS.824 or g.207940.CDS.48 | -
L-cysteate transport via ABC system | L-cysteate(1-) [extracellular space] + ATP [cytosol] + H2O [cytosol] → L-cysteate(1-) [cytosol] + ADP [cytosol] + H+ [cytosol] + phosphate [cytosol] | several | - | g.207940.CDS.585 and g.207940.CDS.333 and g.207940.CDS.479 | -
L-leucine reversible transport via proton symport | H+ [extracellular space] + L-leucine [extracellular space] ⇌ H+ [cytosol] + L-leucine [cytosol] | several | - | g.207940.CDS.2791 | -
maltose transport via ABC system | ATP [cytosol] + H2O [cytosol] + Maltose [extracellular space] → ADP [cytosol] + H+ [cytosol] + Maltose [cytosol] + phosphate [cytosol] | several | 3.6.3.19 | (g.207940.CDS.1997 and g.207940.CDS.2118 and g.207940.CDS.2396) or (g.207940.CDS.2820 or g.207940.CDS.3284) | -
maltose transport via PEP:Pyr PTS | Maltose [extracellular space] + Phosphoenolpyruvate [cytosol] → Maltose 6-phosphate [cytosol] + pyruvate [cytosol] | several | - | g.207940.CDS.795 and g.207940.CDS.117 and g.207940.CDS.3585 and g.207940.CDS.3585 | -
D-mannose transport via PEP:Pyr PTS | D-Mannose [extracellular space] + Phosphoenolpyruvate [cytosol] → D-Mannose 6-phosphate [cytosol] + pyruvate [cytosol] | several | - | g.207940.CDS.1114 and g.207940.CDS.795 and g.207940.CDS.1114 and g.207940.CDS.117 and g.207940.CDS.1114 | -
D-mannose transport in via proton symport reversible | H+ [extracellular space] + D-Mannose [extracellular space] ⇌ H+ [cytosol] + D-Mannose [cytosol] | several | - | g.207940.CDS.3437 | -
Melibiose transport in via symport, reversible | H+ [extracellular space] + Melibiose [extracellular space] ⇌ H+ [cytosol] + Melibiose [cytosol] | several | - | g.207940.CDS.134 or g.207940.CDS.246 | -
L-methionyl-L-alanine transport via ABC system | ATP [cytosol] + H2O [cytosol] + L-methionyl-L-alanine [extracellular space] → ADP [cytosol] + H+ [cytosol] + L-methionyl-L-alanine [cytosol] + phosphate [cytosol] | several | - | (g.207940.CDS.171 or g.207940.CDS.677 or g.207940.CDS.359 or g.207940.CDS.250) or (g.207940.CDS.220 or g.207940.CDS.656 or g.207940.CDS.831) or (g.207940.CDS.369 or g.207940.CDS.498 or g.207940.CDS.139 or g.207940.CDS.705) or (g.207940.CDS.307 or g.207940.CDS.231 or g.207940.CDS.309 or g.207940.CDS.115) | -
D-methionine transport via ABC system | ATP [cytosol] + H2O [cytosol] + D-Methionine [extracellular space] → ADP [cytosol] + H+ [cytosol] + D-Methionine [cytosol] + phosphate [cytosol] | several | - | unknown gene and (g.207940.CDS.866 or g.207940.CDS.3897) and g.207940.CDS.3780 | -
L-methionine S-oxide transport via ABC system | ATP [cytosol] + H2O [cytosol] + L-Methionine Sulfoxide [extracellular space] → ADP [cytosol] + H+ [cytosol] + L-Methionine Sulfoxide [cytosol] + phosphate [cytosol] | several | - | unknown gene and (g.207940.CDS.3897 or g.207940.CDS.866) and g.207940.CDS.3780 | -
L-methionine-S-oxide reductase, reversible | L-Methionine Sulfoxide + Reduced thioredoxin ⇌ H2O + L-methionine + Oxidized thioredoxin | cytosol | - | g.207940.CDS.1132 | -
L-methionine reversible transport via proton symport | H+ [extracellular space] + L-methionine [extracellular space] ⇌ H+ [cytosol] + L-methionine [cytosol] | several | - | - | -
L-methionine R-oxide transport via ABC system | ATP [cytosol] + H2O [cytosol] + L-methionine-R-sulfoxide [extracellular space] → ADP [cytosol] + H+ [cytosol] + L-methionine-R-sulfoxide [cytosol] + phosphate [cytosol] | several | - | unknown gene and g.207940.CDS.3780 and (g.207940.CDS.866 or g.207940.CDS.3897) | -
L-methionine transport via ABC system | ATP [cytosol] + H2O [cytosol] + L-methionine [extracellular space] → ADP [cytosol] + H+ [cytosol] + L-methionine [cytosol] + phosphate [cytosol] | several | - | unknown gene and (g.207940.CDS.866 or g.207940.CDS.3897) and g.207940.CDS.3780 | -
mannitol transport via PEP:Pyr PTS | D-Mannitol [extracellular space] + Phosphoenolpyruvate [cytosol] → D-Mannitol 1-phosphate [cytosol] + pyruvate [cytosol] | several | - | g.207940.CDS.3147 and g.207940.CDS.117 and g.207940.CDS.3257 and g.207940.CDS.795 and g.207940.CDS.3147 | -
manganese transport via ABC system | ATP [cytosol] + H2O [cytosol] + Mn2+ [extracellular space] → ADP [cytosol] + H+ [cytosol] + Mn2+ [cytosol] + phosphate [cytosol] | several | 3.6.3.35 | g.207940.CDS.2573 and g.207940.CDS.2882 and g.207940.CDS.2473 and g.207940.CDS.2850 | -
manganese transport in via proton symport | H+ [extracellular space] + Mn2+ [extracellular space] → H+ [cytosol] + Mn2+ [cytosol] | several | - | g.207940.CDS.3481 | -
molybdate transport via ABC system | ATP [cytosol] + H2O [cytosol] + Molybdate [extracellular space] → ADP [cytosol] + H+ [cytosol] + Molybdate [cytosol] + phosphate [cytosol] | several | 3.6.3.29 | g.207940.CDS.3429 | -
MOPS transport via ABC system | ATP [cytosol] + H2O [cytosol] + 3-(n-Morpholino)Propanesulfonic Acid [extracellular space] → ADP [cytosol] + H+ [cytosol] + 3-(n-Morpholino)Propanesulfonic Acid [cytosol] + phosphate [cytosol] | several | - | g.207940.CDS.479 and g.207940.CDS.585 and g.207940.CDS.333 | -
methanesulfonate transport via ABC system (periplasm) | ATP [cytosol] + H2O [cytosol] + methanesulfonate [extracellular space] → ADP [cytosol] + H+ [cytosol] + methanesulfonate [cytosol] + phosphate [cytosol] | several | - | g.207940.CDS.479 and g.207940.CDS.585 and g.207940.CDS.333 | -
Nicotinic acid transport by proton symport reversible | H+ [cytosol] + Nicotinate [cytosol] ⇌ H+ [extracellular space] + Nicotinate [extracellular space] | several | - | - | -
sodium transport out via proton antiport | H+ [extracellular space] + Sodium [cytosol] → H+ [cytosol] + Sodium [extracellular space] | several | - | (g.207940.CDS.276 or g.207940.CDS.3506 or g.207940.CDS.254) or (g.207940.CDS.1634 and (g.207940.CDS.254 or g.207940.CDS.3506 or g.207940.CDS.276)) | -
Transport of Ammonium ion | Ammonium [extracellular space] ⇌ Ammonium [cytosol] | several | - | g.207940.CDS.2425 | -
nitrate transport in via proton symport | H+ [extracellular space] + Nitrate [extracellular space] → H+ [cytosol] + Nitrate [cytosol] | several | - | g.207940.CDS.3594 or g.207940.CDS.3187 or g.207940.CDS.2698 | -
O2 Transport (Diffusion) | O2 [extracellular space] ⇌ O2 [cytosol] | several | - | unknown gene | -
Lead (Pb+2) ABC transporter | ATP [cytosol] + H2O [cytosol] + Lead [cytosol] → ADP [cytosol] + H+ [cytosol] + Lead [extracellular space] + phosphate [cytosol] | several | - | g.207940.CDS.415 or g.207940.CDS.3016 | -
L-phenylalanine reversible transport via proton symport | H+ [extracellular space] + L-phenylalanine [extracellular space] ⇌ H+ [cytosol] + L-phenylalanine [cytosol] | several | - | - | -
phosphate transport via ABC system | ATP [cytosol] + H2O [cytosol] + phosphate [extracellular space] → ADP [cytosol] + H+ [cytosol] + 2 phosphate [cytosol] | several | 3.6.3.27 | g.207940.CDS.1590 and g.207940.CDS.1279 and g.207940.CDS.1782 and (g.207940.CDS.1897 or g.207940.CDS.1010) | -
Transport of Orthophosphate | H+ [extracellular space] + phosphate [extracellular space] ⇌ H+ [cytosol] + phosphate [cytosol] | several | - | g.207940.CDS.223 | -
PIt7ir | 3 Sodium [extracellular space] + phosphate [extracellular space] → 3 Sodium [cytosol] + phosphate [cytosol] | several | - | g.207940.CDS.1571 | -
Pantothenate sodium symporter | Sodium [extracellular space] + (R)-Pantothenate [extracellular space] → Sodium [cytosol] + (R)-Pantothenate [cytosol] | several | - | g.207940.CDS.3598 | -
Diphosphate export via proton symport | H+ [cytosol] + Diphosphate [cytosol] → H+ [extracellular space] + Diphosphate [extracellular space] | several | - | g.207940.CDS.223 | -
3-phenylpropionate transport via proton symport, reversible | H+ [extracellular space] + Phenylpropanoate [extracellular space] ⇌ H+ [cytosol] + Phenylpropanoate [cytosol] | several | - | g.207940.CDS.266 | -
Transport of Proline via Pat4 | L-proline [extracellular space] ⇌ L-proline [cytosol] | several | - | g.207940.CDS.3063 | -
L proline transport in via proton symport | H+ [extracellular space] + L-proline [extracellular space] → H+ [cytosol] + L-proline [cytosol] | several | - | g.207940.CDS.3063 | -
Na+/Proline-L Symporter | Sodium [extracellular space] + L-proline [extracellular space] → Sodium [cytosol] + L-proline [cytosol] | several | - | g.207940.CDS.3250 | -
Pyridoxamine transport via ECF transporter | ATP [cytosol] + H2O [cytosol] + Pyridoxamine [extracellular space] → ADP [cytosol] + H+ [cytosol] + phosphate [cytosol] + Pyridoxamine [cytosol] | several | - | - | -
Pyridoxine transport via ECF transporter | ATP [cytosol] + H2O [cytosol] + Pyridoxine [extracellular space] → ADP [cytosol] + H+ [cytosol] + phosphate [cytosol] + Pyridoxine [cytosol] | several | - | - | -
Pyridoxal transport via ECF transporter | ATP [cytosol] + H2O [cytosol] + Pyridoxal [extracellular space] → ADP [cytosol] + H+ [cytosol] + phosphate [cytosol] + Pyridoxal [cytosol] | several | - | - | -
raffinose transport via ABC system (import) | ATP [cytosol] + H2O [cytosol] + Raffinose [extracellular space] → ADP [cytosol] + H+ [cytosol] + phosphate [cytosol] + Raffinose [cytosol] | several | - | - | -
riboflavin transport in via proton symport reversible | H+ [extracellular space] + Riboflavin [extracellular space] ⇌ H+ [cytosol] + Riboflavin [cytosol] | several | - | g.207940.CDS.1666 | -
salicin transport via PEP:Pyr PTS | Phosphoenolpyruvate [cytosol] + Salicin [extracellular space] → pyruvate [cytosol] + Salicin 6-phosphate [cytosol] | several | - | g.207940.CDS.795 and unknown gene and g.207940.CDS.117 and unknown genes | -
L-sorbitol transport via passive diffusion | L-Sorbitol (iMM904) [extracellular space] ⇌ L-Sorbitol (iMM904) [cytosol] | several | - | g.207940.CDS.3657 | -
D sorbitol transport via PEPPyr PTS | Phosphoenolpyruvate [cytosol] + D-glucitol [extracellular space] → pyruvate [cytosol] + D-Sorbitol 6-phosphate [cytosol] | several | - | g.207940.CDS.795 and g.207940.CDS.117 and unknown genes | -
D sorbitol transport in via proton symport | H+ [extracellular space] + D-glucitol [extracellular space] ⇌ H+ [cytosol] + D-glucitol [cytosol] | several | - | g.207940.CDS.3657 | -
L-serine reversible transport via proton symport | H+ [extracellular space] + L-serine [extracellular space] ⇌ H+ [cytosol] + L-serine [cytosol] | several | - | g.207940.CDS.3717 or g.207940.CDS.2857 | -
sulfate transport in via proton symport | H+ [extracellular space] + sulfate [extracellular space] ⇌ H+ [cytosol] + sulfate [cytosol] | several | - | g.207940.CDS.437 or (g.207940.CDS.2993 or g.207940.CDS.3240) | -
succinate transport via proton symport | H+ [extracellular space] + Succinate [extracellular space] ⇌ H+ [cytosol] + Succinate [cytosol] | several | - | - | -
sucrose transport via PEP:Pyr PTS | Phosphoenolpyruvate [cytosol] + Sucrose [extracellular space] → pyruvate [cytosol] + Sucrose 6-phosphate [cytosol] | several | - | g.207940.CDS.2029 and g.207940.CDS.117 and g.207940.CDS.2029 and g.207940.CDS.795 | -
sulfoacetate transport via ABC system | ATP [cytosol] + H2O [cytosol] + sulfoacetate [extracellular space] → ADP [cytosol] + H+ [cytosol] + phosphate [cytosol] + sulfoacetate [cytosol] | several | - | g.207940.CDS.333 and g.207940.CDS.585 and g.207940.CDS.479 | -
sulfate transport via ABC system | ATP [cytosol] + H2O [cytosol] + sulfate [extracellular space] → ADP [cytosol] + H+ [cytosol] + phosphate [cytosol] + sulfate [cytosol] | several | 3.6.3.25 | g.207940.CDS.3882 and g.207940.CDS.3106 and g.207940.CDS.2974 and g.207940.CDS.3737 | -
taurine transport via ABC system | ATP [cytosol] + H2O [cytosol] + Taurine [extracellular space] → ADP [cytosol] + H+ [cytosol] + phosphate [cytosol] + Taurine [cytosol] | several | 3.6.3.36 | g.207940.CDS.479 and g.207940.CDS.333 and g.207940.CDS.585 | -
Thymidine Transport in via Proton Symport Reversible | H+ [extracellular space] + Thymidine [extracellular space] ⇌ H+ [cytosol] + Thymidine [cytosol] | several | - | g.207940.CDS.3944 or g.207940.CDS.2084 or g.207940.CDS.2873 | -
thiamine transport via ABC system | ATP [cytosol] + H2O [cytosol] + Thiamin [extracellular space] → ADP [cytosol] + H+ [cytosol] + phosphate [cytosol] + Thiamin [cytosol] | several | - | g.207940.CDS.556 and g.207940.CDS.690 and unknown gene | -
Thiamine Transport in via Proton Antiport | H+ [cytosol] + Thiamin [extracellular space] ⇌ H+ [extracellular space] + Thiamin [cytosol] | several | - | g.207940.CDS.2700 or g.207940.CDS.2693 | -
L-threonine reversible transport via proton symport | H+ [extracellular space] + L-threonine [extracellular space] ⇌ H+ [cytosol] + L-threonine [cytosol] | several | - | - | -
trehalose transport via PEP:Pyr PTS | Phosphoenolpyruvate [cytosol] + Trehalose [extracellular space] → pyruvate [cytosol] + alpha,alpha-Trehalose 6-phosphate [cytosol] | several | 2.7.1.69 | g.207940.CDS.3145 and g.207940.CDS.117 and g.207940.CDS.795 and g.207940.CDS.3145 | -
L-tryptophan reversible transport via proton symport | H+ [extracellular space] + L-tryptophan [extracellular space] ⇌ H+ [cytosol] + L-tryptophan [cytosol] | several | - | g.207940.CDS.404 | -
thiosulfate transport via ABC system | ATP [cytosol] + H2O [cytosol] + thiosulfate(2-) [extracellular space] → ADP [cytosol] + H+ [cytosol] + phosphate [cytosol] + thiosulfate(2-) [cytosol] | several | 3.6.3.25 | g.207940.CDS.3882 or g.207940.CDS.2974 | -
L-tyrosine reversible transport via proton symport | H+ [extracellular space] + L-tyrosine [extracellular space] ⇌ H+ [cytosol] + L-tyrosine [cytosol] | several | - | - | -
uracil transport in via proton symport | H+ [extracellular space] + uracil [extracellular space] → H+ [cytosol] + uracil [cytosol] | several | - | (g.207940.CDS.2700 or g.207940.CDS.2693) or g.207940.CDS.531 | -
Uridine Transport in via Proton Symport Reversible | H+ [extracellular space] + Uridine [extracellular space] ⇌ H+ [cytosol] + Uridine [cytosol] | several | - | g.207940.CDS.2873 or g.207940.CDS.3944 or g.207940.CDS.2084 | -
L-valine reversible transport via proton symport | H+ [extracellular space] + L-valine [extracellular space] ⇌ H+ [cytosol] + L-valine [cytosol] | several | - | g.207940.CDS.2791 | -
xanthine transport in via proton symport | H+ [extracellular space] + Xanthine [extracellular space] → H+ [cytosol] + Xanthine [cytosol] | several | - | g.207940.CDS.1786 or g.207940.CDS.2647 | -
D-Xylose Reversible Transport | aldehydo-D-xylose [extracellular space] ⇌ aldehydo-D-xylose [cytosol] | several | - | g.207940.CDS.3183 or g.207940.CDS.1120 | -
zinc transport via ABC system | ATP [cytosol] + H2O [cytosol] + Zinc [extracellular space] → ADP [cytosol] + H+ [cytosol] + phosphate [cytosol] + Zinc [cytosol] | several | 3.6.3.5 | g.207940.CDS.3334 and g.207940.CDS.3661 and g.207940.CDS.3191 | -
Major Facilitator (Mfs) Tcdb:2.A.18.6.3 | L-glutamate(1-) [extracellular space] + Sodium [extracellular space] → L-glutamate(1-) [cytosol] + Sodium [cytosol] | several | - | g.207940.CDS.629 | -
Major Facilitator(MFS) TCDB:2.A.1.14.6 | Chloride [extracellular space] ⇌ Chloride [cytosol] | several | - | unknown gene | -
Citrate-Mg2+:H+ symporter, irreversible | Citrate [extracellular space] + H+ [extracellular space] + magnesium [extracellular space] → Citrate [cytosol] + H+ [cytosol] + magnesium [cytosol] | several | - | g.207940.CDS.3220 | -
magnesium transport in/out via permease (no H+) | magnesium [cytosol] ⇌ magnesium [extracellular space] | several | - | g.207940.CDS.3566 | -
isocitrate transport in via Mg complex | H+ [extracellular space] + Isocitrate [extracellular space] + magnesium [extracellular space] → H+ [cytosol] + Isocitrate [cytosol] + magnesium [cytosol] | several | - | g.207940.CDS.3220 | -
magnesium transport via ABC system | ATP [cytosol] + H2O [cytosol] + magnesium [extracellular space] → ADP [cytosol] + H+ [cytosol] + magnesium [cytosol] + phosphate [cytosol] | several | 3.6.3.2 | unknown gene | -
Copper transport via ABC system | ATP [cytosol] + Cu2+ [extracellular space] + H2O [cytosol] → ADP [cytosol] + Cu2+ [cytosol] + H+ [cytosol] + phosphate [cytosol] | several | 3.6.3.4 | g.207940.CDS.3016 or g.207940.CDS.415 | -
Copper export via ATPase | ATP [cytosol] + Cu2+ [cytosol] + H2O [cytosol] → ADP [cytosol] + Cu2+ [extracellular space] + H+ [cytosol] + phosphate [cytosol] | several | 3.6.3, 3.6.3.4 | g.207940.CDS.3016 or g.207940.CDS.415 | -
potassium transport via uniport reversible (facilitated diffusion) | potassium [extracellular space] ⇌ potassium [cytosol] | several | - | g.207940.CDS.488 or g.207940.CDS.3305 | -
potassium proton antiporter irreversible | H+ [extracellular space] + potassium [cytosol] → H+ [cytosol] + potassium [extracellular space] | several | - | g.207940.CDS.320 or (g.207940.CDS.4076 or g.207940.CDS.57) | -
L-lysine reversible transport via proton symport | H+ [extracellular space] + L-lysinium(1+) [extracellular space] ⇌ H+ [cytosol] + L-lysinium(1+) [cytosol] | several | - | g.207940.CDS.1533 | -
L-lysine transport out via proton antiport (cytoplasm to extracellular) | H+ [extracellular space] + L-lysinium(1+) [cytosol] → H+ [cytosol] + L-lysinium(1+) [extracellular space] | several | - | g.207940.CDS.902 | -
malate-H+/na1[c]-lactate antiporter | 2 H+ [extracellular space] + (S)-lactate [cytosol] + (S)-malate(2-) [extracellular space] + Sodium [cytosol] ⇌ 2 H+ [cytosol] + (S)-lactate [extracellular space] + (S)-malate(2-) [cytosol] + Sodium [extracellular space] | several | - | g.207940.CDS.2581 or g.207940.CDS.1654 | -
L-lactate reversible transport via proton symport irreversible | H+ [extracellular space] + (S)-lactate [extracellular space] → H+ [cytosol] + (S)-lactate [cytosol] | several | - | g.207940.CDS.2978 | -
Na+ lactate / malate H+ antiporter | H+ [cytosol] + (R)-lactate [extracellular space] + (S)-malate(2-) [cytosol] + Sodium [extracellular space] ⇌ H+ [extracellular space] + (R)-lactate [cytosol] + (S)-malate(2-) [extracellular space] + Sodium [cytosol] | several | - | g.207940.CDS.1654 or g.207940.CDS.2581 | -
na1[c]/malate symporter | (S)-malate(2-) [extracellular space] + Sodium [extracellular space] ⇌ (S)-malate(2-) [cytosol] + Sodium [cytosol] | several | - | (g.207940.CDS.1654 or g.207940.CDS.2581) or g.207940.CDS.3348 | -
L malate transport in via proton symport | H+ [extracellular space] + (S)-malate(2-) [extracellular space] → H+ [cytosol] + (S)-malate(2-) [cytosol] | several | - | g.207940.CDS.3348 | -
nitrite transport in via proton symport, reversible | H+ [extracellular space] + Nitrite [extracellular space] ⇌ H+ [cytosol] + Nitrite [cytosol] | several | - | g.207940.CDS.3594 or g.207940.CDS.2698 or g.207940.CDS.3187 | -
nitrate transport in via nitrite antiport | Nitrite [cytosol] + Nitrate [extracellular space] → Nitrite [extracellular space] + Nitrate [cytosol] | several | - | - | -
propionate transport in via proton symport irreversible | H+ [extracellular space] + propionate [extracellular space] → H+ [cytosol] + propionate [cytosol] | several | - | - | -
Propionate transport via proton symport reversible | H+ [cytosol] + propionate [cytosol] ⇌ H+ [extracellular space] + propionate [extracellular space] | several | - | - | -
D-ribose transport out via ABC system | ATP [cytosol] + H2O [cytosol] + D-ribose [cytosol] → ADP [cytosol] + H+ [cytosol] + phosphate [cytosol] + D-ribose [extracellular space] | several | - | g.207940.CDS.2667 and g.207940.CDS.2503 and g.207940.CDS.2892 and g.207940.CDS.2259 | -
D-ribose transport via ABC system | ATP [cytosol] + H2O [cytosol] + D-ribose [extracellular space] → ADP [cytosol] + H+ [cytosol] + phosphate [cytosol] + D-ribose [cytosol] | several | 3.6.3.17 | g.207940.CDS.2259 and g.207940.CDS.2892 and g.207940.CDS.2667 and g.207940.CDS.2503 | -

Subsystem: Transport, extracellular